Valine degradation in Shewanella oneidensis
Subsystem of Shewanella oneidensis MR-1 SEED model (ModelSEED/ProjectNotebooks), a genome-scale metabolic model of Shewanella oneidensis. It holds 9 reactions and 14 genes.

reaction | equation | compartment | EC | gene rule | PMID
rxn01923: 2-Methylpropanoyl-CoA:oxygen 2,3-oxidoreductase | O2 + 2 Isobutyryl-CoA -> 2 H2O + 2 Methacrylyl-CoA | cytosol | 1.3.99.2 | peg.2259 or peg.2297 | -
rxn02949: (S)-3-Hydroxyisobutyryl-CoA hydro-lyase | H2O + Methacrylyl-CoA <-> (S)-3-Hydroxyisobutyryl-CoA | cytosol | 4.2.1.17 | peg.1545 or peg.21 or peg.2805 or peg.3550 or peg.538 | -
rxn03433: (S)-3-Hydroxyisobutyryl-CoA hydrolase | H2O + (S)-3-Hydroxyisobutyryl-CoA -> CoA + H+ + 3-Hydroxyisobutyrate | cytosol | 3.1.2.4 | peg.1546 | -
rxn01480: 3-Hydroxy-2-methylpropanoate:NAD+ oxidoreductase | NAD + 3-Hydroxyisobutyrate <-> NADH + H+ + 3-Oxo-2-methylpropanoate | cytosol | 1.1.1.31 | peg.1547 or peg.21 or peg.2805 | -
rxn00671: 2-Methyl-3-oxopropanoate:NAD+ oxidoreductase (CoA-propanoylating) | NAD + CoA + 3-Oxo-2-methylpropanoate <-> NADH + CO2 + Propionyl-CoA | cytosol | 1.2.1.27 | peg.1543 | -
rxn01924: 2-Methylpropanoyl-CoA:(acceptor) 2,3-oxidoreductase | FAD + Isobutyryl-CoA <-> FADH2 + Methacrylyl-CoA | cytosol | 1.3.99.3 | peg.1544 | -
rxn01925: 2-methylpropanoyl-CoA:enzyme N6-(dihydrolipoyl)lysine | Dihydrolipoamide + Isobutyryl-CoA <-> CoA + S-(2-Methylpropionyl)-dihydrolipoamide | cytosol | 2.3.1.168 | peg.2120 | -
rxn07431 | Lipoamide + 2-Methyl-1-hydroxypropyl-TPP <-> TPP + S-(2-Methylpropionyl)-dihydrolipoamide | cytosol | 1.2.4.4 | peg.2118 and peg.2119 | -
rxn07430 | TPP + H+ + 3-Methyl-2-oxobutanoate -> CO2 + 2-Methyl-1-hydroxypropyl-TPP | cytosol | 1.2.4.4 | peg.2118 and peg.2119 | -